Reactions with no subsystem in Pseudomonas putida KT2440 (part 2 of 4)
Subsystem of Generated from BioCyc Pathway/Genome Database (SystemsBioinformatics/pub-data), a genome-scale metabolic model of Pseudomonas putida KT2440. It holds 631 reactions and 420 genes.

149. 3.2.1.52-RXN
   an N-acetyl-beta-D-hexosaminide + H2O -> an N-acetyl-beta-D-hexosamine + an alcohol  (CCO-CYTOSOL)
   Genes: PP_2145
   Note: BIOCYC: 3.2.1.52-RXN

150. RXN0-5223-CPD-2183/ATP//CPDQT-520/ADP/PROTON.35., EC 2.7.1.-
   1-oleoyl-2-palmitoyl-phosphatidylglycerol + ATP -> phosphatidylglycerophosphate (1-octadecenoyl(9Z), 2-palmitoyl) + ADP + H+  (CCO-CYTOSOL)
   Genes: PP_2125
   Note: BIOCYC: RXN0-5223

151. RXN-12626-CPD-13227/WATER//CHITOBIOSE/N-ACETYL-D-GLUCOSAMINE.51., EC 3.2.1.52
   N,N',N''-triacetylchitotriose + H2O -> N,N'-diacetylchitobiose + N-acetyl-beta-D-glucosamine  (CCO-CYTOSOL)
   Genes: PP_2145
   Note: BIOCYC: RXN-12626

152. RXN-12625-CHITOBIOSE/WATER//N-ACETYL-D-GLUCOSAMINE.41., EC 3.2.1.52
   N,N'-diacetylchitobiose + H2O -> 2 N-acetyl-beta-D-glucosamine  (CCO-CYTOSOL)
   Genes: PP_2145
   Note: BIOCYC: RXN-12625

153. RXN-12625-CHITOBIOSE/WATER//CPD-12541.28., EC 3.2.1.52
   N,N'-diacetylchitobiose + H2O -> 2 N-acetyl-alpha-D-glucosamine  (CCO-CYTOSOL)
   Genes: PP_2145
   Note: BIOCYC: RXN-12625

154. RXN-12626-CPD-13227/WATER//CHITOBIOSE/CPD-12541.38., EC 3.2.1.52
   N,N',N''-triacetylchitotriose + H2O -> N-acetyl-alpha-D-glucosamine + N,N'-diacetylchitobiose  (CCO-CYTOSOL)
   Genes: PP_2145
   Note: BIOCYC: RXN-12626

155. 23S rRNA pseudouridine2604 synthase, EC 5.4.99.21
   a uridine2604 in 23S rRNA <-> a pseudouridine2604 in 23S rRNA  (CCO-CYTOSOL)
   Genes: (PP_1731) or (PP_2110)
   Note: BIOCYC: RXN-11835

156. 3.4.11.2-RXN, EC 3.4.11.14
   a peptide with an N-terminal L-alanine + H2O -> a peptide + L-alanine + H+  (CCO-CYTOSOL)
   Genes: PP_2017
   Note: BIOCYC: 3.4.11.2-RXN

157. RXN-15149
   1-aminocyclopropane-1-carboxylate -> (2Z)-2-aminobut-2-enoate + H+  (CCO-CYTOSOL)
   Genes: PP_2009
   Note: BIOCYC: RXN-15149

158. 4.1.99.4-RXN, EC 3.5.99.7
   1-aminocyclopropane-1-carboxylate + H2O -> 2-oxobutanoate + ammonium  (CCO-CYTOSOL)
   Genes: PP_2009
   Note: BIOCYC: 4.1.99.4-RXN

159. 16S rRNA (guanine1207-N2)-methyltransferase, EC 2.1.1.172
   a guanine1207 in 16S rRNA + S-adenosyl-L-methionine -> an N2-methylguanine1207 in 16S rRNA + S-adenosyl-L-homocysteine + H+  (CCO-CYTOSOL)
   Genes: PP_0761
   Note: BIOCYC: RXN-11576

160. TSA-REDUCT-RXN-GLYCERATE/NADP//TARTRONATE-S-ALD/NADPH/PROTON.46., EC 1.1.1.60
   D-glycerate + NADP+ <-> tartronate semialdehyde + NADPH + H+  (CCO-CYTOSOL)
   Genes: PP_4299
   Note: BIOCYC: TSA-REDUCT-RXN

161. RXN0-1241, EC 2.1.1.297
   a [release factor]-L-glutamine + S-adenosyl-L-methionine -> a [release factor]-N5-methyl-L-glutamine + S-adenosyl-L-homocysteine + H+  (CCO-CYTOSOL)
   Genes: PP_1827
   Note: BIOCYC: RXN-14992

162. 23S rRNA (cytidine2498-2'-O)-methyltransferase, EC 2.1.1.186
   a cytidine2498 in 23S rRNA + S-adenosyl-L-methionine -> a 2-O-methylcytidine2498 in 23S rRNA + S-adenosyl-L-homocysteine + H+  (CCO-CYTOSOL)
   Genes: PP_2113
   Note: BIOCYC: RXN-11589

163. 23S rRNA (guanine2445-N2)-methyltransferase, EC 2.1.1.173
   a guanine2445 in 23S rRNA + S-adenosyl-L-methionine -> an N2-methylguanine2445 in 23S rRNA + S-adenosyl-L-homocysteine + H+  (CCO-CYTOSOL)
   Genes: PP_2096
   Note: BIOCYC: RXN-11574

164. 23S rRNA pseudouridine1911/1915/1917 synthase, EC 5.4.99.23
   a 23S rRNA uridine1911/1915/1917 <-> a pseudouridine1911/1915/1917 in 23S rRNA  (CCO-CYTOSOL)
   Genes: (PP_1731) or (PP_2110) or (PP_0623)
   Note: BIOCYC: RXN-11837

165. 2.7.8.23-RXN
   1-carboxyvinyl carboxyphosphonate + H+ <-> 3-(hydroxyphosphinoyl)pyruvate + CO2  (CCO-CYTOSOL)
   Genes: PP_1510
   Note: BIOCYC: 2.7.8.23-RXN

166. sarcosine:oxygen oxidoreductase (deaminating), EC 1.4.3.19
   sarcosine + oxygen + H2O -> methylamine + glyoxylate + hydrogen peroxide  (CCO-CYTOSOL)
   Genes: PP_0612
   Note: BIOCYC: RXN-8673

167. RXN-13329
   2-iminoacetate + H+ + H2O -> glyoxylate + ammonium  (CCO-CYTOSOL)
   Note: BIOCYC: RXN-13329

168. N-ethylglycine:oxygen oxidoreductase (deaminating), EC 1.4.3.19
   N-ethylglycine + oxygen + H+ + H2O -> ethylamine + glyoxylate + hydrogen peroxide  (CCO-CYTOSOL)
   Genes: PP_0612
   Note: BIOCYC: RXN-8674

169. RXN-18510, EC 2.7.1.26
   roseoflavin + ATP -> roseoflavin 5'-phosphate + ADP + H+  (CCO-CYTOSOL)
   Genes: PP_0602
   Note: BIOCYC: RXN-18510

170. RXN-18511, EC 2.7.7.2
   roseoflavin 5'-phosphate + ATP + H+ -> roseoflavin adenine dinucleotide + diphosphate  (CCO-CYTOSOL)
   Genes: PP_0602
   Note: BIOCYC: RXN-18511

171. 2,4-dienoyl-CoA reductase (NADPH), EC 1.3.1.34
   trans-Delta2, cis-Delta4-decadienoyl-CoA + NADPH + H+ -> (2E)-dec-2-enoyl-CoA + NADP+  (CCO-CYTOSOL)
   Genes: PP_2008
   Note: BIOCYC: DIENOYLCOAREDUCT-RXN

172. TRANS-2-ENOYL-COA-REDUCTASE-NAD+-RXN-CPD-10267/NAD//T2-DECENOYL-COA/NADH/PROTON.43., EC 1.3.1.44
   (2E)-dec-2-enoyl-CoA + NADH + H+ -> decanoyl-CoA + NAD+  (CCO-CYTOSOL)
   Genes: PP_4635
   Note: BIOCYC: TRANS-2-ENOYL-COA-REDUCTASE-NAD+-RXN

173. fatty-acid-CoA thioesterase (decanoate), EC 3.1.2.2
   decanoyl-CoA + H2O -> decanoate + CoA + H+  (CCO-CYTOSOL)
   Genes: (PP_2318) or (PP_0418) or (PP_5356) or (PP_5331) or (PP_4975) or (PP_4762) or (PP_2308) or (PP_1466) or (PP_1218)
   Note: BIOCYC: RXN-9628

174. RXN0-1081, EC 3.5.4.-
   an adenosine34 in [tRNAArg2] + H+ + H2O <-> an inosine34 in [tRNAArg2] + ammonium  (CCO-CYTOSOL)
   Genes: PP_1035
   Note: BIOCYC: RXN0-1081

175. PSUI, EC 5.4.99.12
   a uridine38-40 in tRNA <-> a pseudouridine38-40 in tRNA  (CCO-CYTOSOL)
   Genes: PP_1994
   Note: BIOCYC: TRNA-PSEUDOURIDINE-SYNTHASE-I-RXN

176. R15-RXN-MET/CPD-479//CPD-479/MET.25., EC 2.6.1.88
   -> 4-(methylsulfanyl)-2-oxobutanoate + L-methionine  (CCO-CYTOSOL)
   Genes: PP_0858
   Note: BIOCYC: R15-RXN

177. RXN-18210
   3-ethylmalate + NAD+ <-> 3-ethyl-2-oxosuccinate + NADH + H+  (CCO-CYTOSOL)
   Genes: PP_1988
   Note: BIOCYC: RXN-18210

178. RXN-18211
   3-ethyl-2-oxosuccinate + H+ -> 2-oxovalerate + CO2  (CCO-CYTOSOL)
   Note: BIOCYC: RXN-18211

179. RXN0-2281
   a 5-methylaminomethyl-2-thiouridine34 in tRNA + selenophosphate <-> a 5-methylaminomethyl-2-selenouridine in tRNA + thiophosphate  (CCO-CYTOSOL)
   Genes: PP_0822
   Note: BIOCYC: RXN0-2281

180. D-AMINO-ACID-OXIDASE-RXN-D-GLT/WATER/OXYGEN-MOLECULE//2-KETOGLUTARATE/AMMONIUM/HYDROGEN-PEROXIDE.72., EC 1.4.3.3
   D-glutamate + oxygen + H2O -> hydrogen peroxide + 2-oxoglutarate + ammonium  (CCO-CYTOSOL)
   Genes: PP_0612
   Note: BIOCYC: D-AMINO-ACID-OXIDASE-RXN

181. D-AMINO-ACID-OXIDASE-RXN-CIS-4-HYDROXY-D-PROLINE/WATER/OXYGEN-MOLECULE//CPD-654/AMMONIUM/HYDROGEN-PEROXIDE.82., EC 1.4.3.3
   cis-4-hydroxy-D-proline + oxygen + H2O -> 2,5-dioxopentanoate + hydrogen peroxide + ammonium  (CCO-CYTOSOL)
   Genes: PP_0612
   Note: BIOCYC: D-AMINO-ACID-OXIDASE-RXN

182. 3-isopropylmalate dehydrogenase, EC 1.1.1.85
   (2R,3S)-3-isopropylmalate + NAD+ -> 4-methyl-2-oxopentanoate + CO2 + NADH  (CCO-CYTOSOL)
   Genes: PP_1988
   Note: BIOCYC: RXN-13158

183. 3-isopropylmalate dehydratase, EC 4.2.1.33
   (2R,3S)-3-isopropylmalate <-> (2S)-2-isopropylmalate  (CCO-CYTOSOL)
   Genes: (PP_1986) or (PP_1985)
   Note: BIOCYC: RXN-13163

184. RXN0-7022, EC 6.3.2.45
   UDP-N-acetyl-alpha-D-muramate + L-alanyl-gamma-D-glutamyl-meso-2,6-diaminopimeloyl-D-alanine + ATP -> UDP-N-acetylmuramoyl-L-alanyl-gamma-D-glutamyl-meso-2,6-diaminopimeloyl-D-alanine + ADP + H+ + phosphate  (CCO-CYTOSOL)
   Genes: PP_0547
   Note: BIOCYC: RXN0-7022

185. 4.2.1.61-RXN, EC 2.3.1.85, 2.3.1.86, 4.2.1.59
   a (3R)-3-hydroxyhexadecanoyl-[acp] <-> a (2E)-hexadec-2-enoyl-[acp] + H2O  (CCO-CYTOSOL)
   Genes: (PP_4174) or (PP_1602)
   Note: BIOCYC: 4.2.1.61-RXN

186. 4.2.1.58-RXN, EC 2.3.1.85, 2.3.1.86, 4.2.1.59
   a (3R)-3-hydroxybutanoyl-[acp] <-> a (2E)-but-2-enoyl-[acp] + H2O  (CCO-CYTOSOL)
   Genes: (PP_4174) or (PP_1602)
   Note: BIOCYC: 4.2.1.58-RXN

187. RXN0-7192, EC 6.3.4.15
   biotin + ATP + H+ -> biotinyl-5'-adenylate + diphosphate  (CCO-CYTOSOL)
   Genes: PP_0437
   Note: BIOCYC: RXN0-7192

188. RXN0-4121, EC 3.9.1.-
   GMP-N-epsilon-(N-alpha-acetyl lysine methyl ester) 5'-phosphoramidate + H2O <-> N-alpha-acetyl lysine methyl ester + GMP  (CCO-CYTOSOL)
   Genes: PP_0428
   Note: BIOCYC: RXN0-4121

189. 4.2.1.59-RXN, EC 2.3.1.85, 2.3.1.86
   a (3R)-3-hydroxyoctanoyl-[acp] <-> a (2E)-oct-2-enoyl-[acp] + H2O  (CCO-CYTOSOL)
   Genes: (PP_4174) or (PP_1602)
   Note: BIOCYC: 4.2.1.59-RXN

190. DEOXYNUCLEOSIDE-PHOSPHATE-KINASE-RXN-ATP/DIMP//ADP/CPD0-2231.24., EC 2.7.4.13
   dIMP + ATP -> dIDP + ADP  (CCO-CYTOSOL)
   Genes: PP_1964
   Note: BIOCYC: DEOXYNUCLEOSIDE-PHOSPHATE-KINASE-RXN

191. 1.1.1.8-RXN
   glycerone phosphate + NADH + H+ -> sn-glycerol 3-phosphate + NAD+  (CCO-CYTOSOL)
   Genes: PP_4169
   Note: BIOCYC: 1.1.1.8-RXN

192. RXN-7919, EC 3.1.2.6
   S-(2-hydroxyacyl)glutathione + H2O -> a 2-hydroxy carboxylate + glutathione + H+  (CCO-CYTOSOL)
   Genes: (PP_1617) or (PP_4144)
   Note: BIOCYC: RXN-7919

193. GSH-insulin transhydrogenase, EC 1.8.4.2
   2 glutathione + a protein disulfide -> glutathione disulfide + a protein dithiol  (CCO-CYTOSOL)
   Genes: (PP_2958) or (PP_5054)
   Note: BIOCYC: PRODISULFREDUCT-RXN

194. 1.6.4.4-RXN, EC 1.8.1.8
   a protein dithiol + NAD(P)+ <-> a protein disulfide + NAD(P)H + H+  (CCO-CYTOSOL)
   Genes: (PP_0561) or (PP_4235)
   Note: BIOCYC: 1.6.4.4-RXN

195. RXN-12303, EC 1.6.5.2
   a plastoquinone + NAD(P)H + H+ <-> a plastoquinol + NAD(P)+  (CCO-CYTOSOL)
   Genes: PP_1644
   Note: BIOCYC: RXN-12303

196. RXN-18402, EC 1.8.5.7
   2-(glutathion-S-yl)-hydroquinone + glutathione -> hydroquinone + glutathione disulfide  (CCO-CYTOSOL)
   Genes: PP_3998
   Note: BIOCYC: RXN-18402

197. RXN-19611, EC 2.5.1.18
   2,2-dichloroacetate + glutathione -> S-(2-chlorocarboxymethyl)-glutathione + chloride + H+  (CCO-CYTOSOL)
   Genes: (PP_1894) or (PP_2654) or (PP_0183) or (PP_2933)
   Note: BIOCYC: RXN-19611

198. CPO, EC 1.11.1.10
   an organic molecule + chloride + hydrogen peroxide + H+ -> an organochlorine compound + 2 H2O  (CCO-CYTOSOL)
   Genes: PP_4021
   Note: BIOCYC: CHLORIDE-PEROXIDASE-RXN

199. RXN-19612
   S-(2-chlorocarboxymethyl)-glutathione + H2O -> chloride + glutathione + glyoxylate + H+  (CCO-CYTOSOL)
   Note: BIOCYC: RXN-19612

200. RXN0-7010, EC 1.8.5.7
   6-(glutathion-S-yl)-2-methylhydroquinone + glutathione -> toluquinol + glutathione disulfide  (CCO-CYTOSOL)
   Genes: PP_3998
   Note: BIOCYC: RXN0-7010

201. GST-RXN, EC 2.5.1.18
   1-chloro-2,4-dinitrobenzene + glutathione -> 2,4-dinitrophenyl-S-glutathione + chloride + H+  (CCO-CYTOSOL)
   Genes: (PP_1162) or (PP_1894) or (PP_2654) or (PP_0183) or (PP_2933)
   Note: BIOCYC: GST-RXN

202. RXN-19626, EC 2.5.1.18
   (3Z)-hex-3-en-1-ol + glutathione -> 3-(glutathion-S-yl)-hexan-1-ol  (CCO-CYTOSOL)
   Genes: (PP_1894) or (PP_2654) or (PP_0183) or (PP_2933)
   Note: BIOCYC: RXN-19626

203. RXN-19627, EC 3.4.19.13
   3-(glutathion-S-yl)-hexan-1-ol + H2O -> S-(1-hydroxyhexan-3-yl)-L-cysteinylglycine + L-glutamate  (CCO-CYTOSOL)
   Genes: PP_4659
   Note: BIOCYC: RXN-19627

204. RXN-19600, EC 2.5.1.18
   fenclorim + glutathione -> 4-(glutathion-S-yl)-fenclorim + chloride + H+  (CCO-CYTOSOL)
   Genes: (PP_1894) or (PP_2654) or (PP_0183) or (PP_2933)
   Note: BIOCYC: RXN-19600

205. RXN-19610, EC 2.5.1.18
   2-bromo-3-(4-nitrophenyl)propanoate + glutathione -> 2-(glutathion-S-yl)-3-(4-nitrophenyl)propanoate + bromide + H+  (CCO-CYTOSOL)
   Genes: (PP_1894) or (PP_2654) or (PP_0183) or (PP_2933)
   Note: BIOCYC: RXN-19610

206. RXN-19573, EC 2.5.1.18
   monochlorobimane + glutathione -> (glutathion-S-yl)-bimane + chloride + H+  (CCO-CYTOSOL)
   Genes: (PP_1894) or (PP_2654) or (PP_0183) or (PP_2933)
   Note: BIOCYC: RXN-19573

207. RXN-19572, EC 3.4.19.13
   (glutathion-S-yl)-bimane + H2O -> S-bimane-L-cysteinylglycine + L-glutamate  (CCO-CYTOSOL)
   Genes: PP_4659
   Note: BIOCYC: RXN-19572

208. RXN-19601, EC 2.5.1.18
   methylmercury + glutathione -> methylmercury-S-glutatione + H+  (CCO-CYTOSOL)
   Genes: (PP_1894) or (PP_2654) or (PP_0183) or (PP_2933)
   Note: BIOCYC: RXN-19601

209. RXN-19602, EC 3.4.19.13
   methylmercury-S-glutatione + H2O -> S-(methylmercury)-L-cysteinylglycine + L-glutamate  (CCO-CYTOSOL)
   Genes: PP_4659
   Note: BIOCYC: RXN-19602

210. RXN-18092, EC 2.3.2.2
   glycyl-glycine + glutathione <-> L-cysteinylglycine + gamma-L-glutamyl-glycylglycine  (CCO-CYTOSOL)
   Genes: (PP_3535) or (PP_4659)
   Note: BIOCYC: RXN-18092

211. RXN-18093
   gamma-glutamyl-p-nitroanilide + glycyl-glycine <-> 4-nitroaniline + gamma-L-glutamyl-glycylglycine  (CCO-CYTOSOL)
   Genes: PP_4659
   Note: BIOCYC: RXN-18093

212. RXN-6601-GLUTATHIONE/CYS//L-GAMMA-GLUTAMYLCYSTEINE/CYS-GLY.50., EC 2.3.2.2
   L-cysteine + glutathione -> L-cysteinylglycine + gamma-L-glutamyl-L-cysteine  (CCO-CYTOSOL)
   Genes: (PP_3535) or (PP_4659)
   Note: BIOCYC: RXN-6601

213. 16S rRNA (adenine1518-N6/adenine1519-N6)-dimethyltransferase, EC 2.1.1.182
   adenine1518/adenine1519 in 16S rRNA + 4 S-adenosyl-L-methionine -> N6-dimethyladenine1518/N6-dimethyladenine1519in 16S rRNA + 4 S-adenosyl-L-homocysteine + 4 H+  (CCO-CYTOSOL)
   Genes: PP_0401
   Note: BIOCYC: RXN-11633

214. L-threo-3-phenylserine benzaldehyde-lyase, EC 4.1.2.26
   L-threo-3-phenylserine -> benzaldehyde + glycine  (CCO-CYTOSOL)
   Genes: PP_0321
   Note: BIOCYC: PHENYLSERINE-ALDOLASE-RXN

215. 1.2.99.7-RXN-BENZALDEHYDE/FAD/WATER//BENZOATE/FADH2.39.
   benzaldehyde + FAD + H2O -> benzoate + FADH2  (CCO-CYTOSOL)
   Genes: (PP_3308) or (PP_3309) or (PP_3310)
   Note: BIOCYC: 1.2.99.7-RXN

216. 3.6.1.41-RXN
   bis(5'-adenosyl) tetraphosphate + H2O <-> 2 ADP + 2 H+  (CCO-CYTOSOL)
   Genes: PP_0399
   Note: BIOCYC: 3.6.1.41-RXN

217. RXN-14264, EC 1.3.8.4
   FAD + isovaleryl-CoA + H+ <-> FADH2 + 3-methylcrotonyl-CoA  (CCO-CYTOSOL)
   Genes: PP_4064
   Note: BIOCYC: RXN-14264

218. RXN-17900
   phosphoribulosylformimino-AICAR-phosphate + ammonium -> D-erythro-imidazole-glycerol-phosphate + 5-amino-1-(5-phospho-D-ribosyl)imidazole-4-carboxamide + H+ + H2O  (CCO-CYTOSOL)
   Genes: (PP_0290) or (PP_0293)
   Note: BIOCYC: RXN-17900

219. RXN-12059, EC 3.1.4.37
   cytidine 2',3'-cyclic monophosphate + H2O -> cytidine 2'-monophosphate + H+  (CCO-CYTOSOL)
   Genes: PP_0394
   Note: BIOCYC: RXN-12059

220. RXN-12060, EC 3.1.4.37
   uridine 2'3'-cyclic monophosphate + H2O -> uridine 2'-monophosphate + H+  (CCO-CYTOSOL)
   Genes: PP_0394
   Note: BIOCYC: RXN-12060

221. RXN-13685, EC 1.18.1.6
   2 a reduced adrenodoxin + NADP+ + H+ <-> 2 an oxidized adrenodoxin + NADPH  (CCO-CYTOSOL)
   Genes: (PP_4646) or (PP_1638)
   Note: BIOCYC: RXN-13685

222. RXN1G-469-R-3-hydroxybehenoyl-ACPs/NADP//3-oxo-behenoyl-ACPs/NADPH/PROTON.64., EC 1.1.1.100
   a 3-oxodocosanoyl-[acp] + NADPH + H+ -> a (3R)-3-hydroxydocosanoyl-[acp] + NADP+  (CCO-CYTOSOL)
   Genes: (PP_1914) or (PP_2783) or (PP_2503) or (PP_2175) or (PP_0581)
   Note: BIOCYC: RXN1G-469

223. ADP-ribose 2,3-cyclic phosphodiesterase, EC 3.1.4.37
   adenosine 2',3'-cyclic monophosphate + H2O -> adenosine 2'-monophosphate + H+  (CCO-CYTOSOL)
   Genes: PP_0394
   Note: BIOCYC: RXN-12057

224. RXN-12058, EC 3.1.4.37
   guanosine 2',3'-cyclic monophosphate + H2O -> guanosine 2'-monophosphate + H+  (CCO-CYTOSOL)
   Genes: PP_0394
   Note: BIOCYC: RXN-12058

225. RXN-10857, EC 4.1.2.25
   7,8-dihydromonapterin -> glycolaldehyde + 6-(hydroxymethyl)-7,8-dihydropterin  (CCO-CYTOSOL)
   Genes: PP_0392
   Note: BIOCYC: RXN-10857

226. 5-AMINOPENTANAMIDASE-RXN, EC 3.5.1.30
   5-aminopentanamide + H2O <-> 5-aminopentanoate + ammonium  (CCO-CYTOSOL)
   Genes: PP_0382
   Note: BIOCYC: 5-AMINOPENTANAMIDASE-RXN

227. RXN1G-157-R-3-hydroxybehenoyl-ACPs/NADP//3-oxo-behenoyl-ACPs/NADPH/PROTON.64., EC 1.1.1.100
   a 3-oxodocosanoyl-[acp] + NADPH + H+ -> a (3R)-3-hydroxydocosanoyl-[acp] + NADP+  (CCO-CYTOSOL)
   Genes: (PP_1914) or (PP_2783) or (PP_2503) or (PP_2175) or (PP_0581)
   Note: BIOCYC: RXN1G-157

228. 3-OXOACYL-ACP-REDUCT-RXN-R-3-hydroxybehenoyl-ACPs/NADP//3-oxo-behenoyl-ACPs/NADPH/PROTON.64., EC 1.1.1.100, 2.3.1.85, 2.3.1.86
   a 3-oxodocosanoyl-[acp] + NADPH + H+ -> a (3R)-3-hydroxydocosanoyl-[acp] + NADP+  (CCO-CYTOSOL)
   Genes: (PP_0581) or (PP_2175) or (PP_2503) or (PP_2783) or (PP_1914)
   Note: BIOCYC: 3-OXOACYL-ACP-REDUCT-RXN

229. RXN-13008, EC 1.1.1.100, 2.3.1.85, 2.3.1.86
   a (7Z,10Z,13Z,16Z,19Z)-3-oxodocosa-7,10,13,16,19-pentaenoyl-[acp] + NADPH + H+ -> a (3R,7Z,10Z,13Z,16Z,19Z)-3-hydroxydocosa-7,10,13,16,19-pentaenoyl-[acp] + NADP+  (CCO-CYTOSOL)
   Genes: (PP_1914) or (PP_2783) or (PP_2503) or (PP_2175) or (PP_0581)
   Note: BIOCYC: RXN-13008

230. 3-HYDROXYDECANOYL-ACP-DEHYDR-RXN-3-HYDROXY-DOCOSAPENTAENOYL-ACP//DOCOSAPENTAENOYL-2-ENOYL-ACP/WATER.67., EC 2.3.1.85, 2.3.1.86, 4.2.1.59
   a (3R,7Z,10Z,13Z,16Z,19Z)-3-hydroxydocosa-7,10,13,16,19-pentaenoyl-[acp] <-> docosapentaenoyl-2-enoyl [acp] + H2O  (CCO-CYTOSOL)
   Genes: (PP_1602) or (PP_4174)
   Note: BIOCYC: 3-HYDROXYDECANOYL-ACP-DEHYDR-RXN

231. ENOYL-ACP-REDUCT-NADPH-RXN-DOCOSAPENTAENOYL-ACP/NADP//DOCOSAPENTAENOYL-2-ENOYL-ACP/NADPH/PROTON.69., EC 1.3.1.10, 1.3.1.39, 1.3.1.104, 2.3.1.85, 2.3.1.86
   a docosapentaenoyl [acp] + NADP+ <-> docosapentaenoyl-2-enoyl [acp] + NADPH + H+  (CCO-CYTOSOL)
   Genes: PP_1852
   Note: BIOCYC: ENOYL-ACP-REDUCT-NADPH-RXN

232. 3-OXOACYL-ACP-REDUCT-RXN-3-hydroxy-gammalinolenoyl-acp/NADP//3-oxo-dihomogammalinolenoyl-acp/NADPH/PROTON.81., EC 1.1.1.100, 2.3.1.85, 2.3.1.86
   a (8Z,11Z,14Z)-3-oxoicosa-8,11,14-trienoyl-[acp] + NADPH + H+ -> a (3R,9Z,12Z,15Z)-3-hydroxydocosa-9,12,15-trienoyl-[acp] + NADP+  (CCO-CYTOSOL)
   Genes: (PP_0581) or (PP_2175) or (PP_2503) or (PP_2783) or (PP_1914)
   Note: BIOCYC: 3-OXOACYL-ACP-REDUCT-RXN

233. 3-HYDROXYDECANOYL-ACP-DEHYDR-RXN-3-hydroxy-gammalinolenoyl-acp//dihomogammalinolenoyl-2-enoyl-acp/WATER.71., EC 2.3.1.85, 2.3.1.86, 4.2.1.59
   a (3R,9Z,12Z,15Z)-3-hydroxydocosa-9,12,15-trienoyl-[acp] <-> dihomo gamma linolenoyl-2-enoyl [acp] + H2O  (CCO-CYTOSOL)
   Genes: (PP_1602) or (PP_4174)
   Note: BIOCYC: 3-HYDROXYDECANOYL-ACP-DEHYDR-RXN

234. ENOYL-ACP-REDUCT-NADPH-RXN-dihomogammalinolenoyl-acp/NADP//dihomogammalinolenoyl-2-enoyl-acp/NADPH/PROTON.79., EC 1.3.1.10, 1.3.1.39, 1.3.1.104, 2.3.1.85, 2.3.1.86
   a dihomo gamma linolenoyl [acp] + NADP+ <-> dihomo gamma linolenoyl-2-enoyl [acp] + NADPH + H+  (CCO-CYTOSOL)
   Genes: PP_1852
   Note: BIOCYC: ENOYL-ACP-REDUCT-NADPH-RXN

235. 23S rRNA pseudouridine955/2504/2580 synthase, EC 5.4.99.24
   uridine955/2504/2580 in 23S rRNA <-> a pseudouridine955/2504/2580 in 23S rRNA  (CCO-CYTOSOL)
   Genes: (PP_1731) or (PP_2110) or (PP_1906)
   Note: BIOCYC: RXN-11838

236. RXN-11217, EC 3.5.2.2
   hydantoin + H2O <-> N-carbamoylglycine + H+  (CCO-CYTOSOL)
   Genes: PP_4036
   Note: BIOCYC: RXN-11217

237. PPT-phosphatase, EC 3.1.3.48
   a [protein]-L-tyrosine phosphate + H2O -> a [protein]-L-tyrosine + phosphate  (CCO-CYTOSOL)
   Genes: (PP_1926) or (PP_1903)
   Note: BIOCYC: PROTEIN-TYROSINE-PHOSPHATASE-RXN

238. ATP:[L-glutamate:ammonia ligase (ADP-forming)] adenylyltransferase, EC 2.7.7.42
   a [glutamine-synthetase]-L-tyrosine + ATP <-> a [glutamine synthetase]-O4-(5'-adenylyl)-L-tyrosine + diphosphate  (CCO-CYTOSOL)
   Genes: PP_0340
   Note: BIOCYC: GSADENYLATION-RXN

239. RXN0-4401, EC 3.6.1.22
   NADH + H2O <-> reduced beta-nicotinamide D-ribonucleotide + AMP + 2 H+  (CCO-CYTOSOL)
   Genes: PP_4029
   Note: BIOCYC: RXN0-4401

240. 6-thiopurine transmethylase, EC 2.1.1.67
   a thiopurine + S-adenosyl-L-methionine -> a thiopurine S-methylether + S-adenosyl-L-homocysteine + H+  (CCO-CYTOSOL)
   Genes: PP_1870
   Note: BIOCYC: THIOPURINE-S-METHYLTRANSFERASE-RXN

241. ENOYL-ACP-REDUCT-NADPH-RXN-Cerotoyl-ACPs/NADP//Trans-D2-hexacos-2-enoyl-ACPs/NADPH/PROTON.63., EC 1.3.1.10, 1.3.1.39, 1.3.1.104, 2.3.1.85, 2.3.1.86
   a cerotoyl-[acp] + NADP+ <-> a trans-hexacos-2-enoyl-[acp] + NADPH + H+  (CCO-CYTOSOL)
   Genes: PP_1852
   Note: BIOCYC: ENOYL-ACP-REDUCT-NADPH-RXN

242. ENOYL-ACP-REDUCT-NADPH-RXN-Lignoceroyl-ACPs/NADP//trans-delta2-lignoceroyl-ACPs/NADPH/PROTON.66., EC 1.3.1.10, 1.3.1.39, 1.3.1.104, 2.3.1.85, 2.3.1.86
   a lignoceroyl-[acp] + NADP+ <-> a trans-tetracos-2-enoyl-[acp] + NADPH + H+  (CCO-CYTOSOL)
   Genes: PP_1852
   Note: BIOCYC: ENOYL-ACP-REDUCT-NADPH-RXN

243. ENOYL-ACP-REDUCT-NADPH-RXN-Behenoyl-ACPs/NADP//trans-delta2-behenoyl-ACPs/NADPH/PROTON.60., EC 1.3.1.10, 1.3.1.39, 1.3.1.104, 2.3.1.85, 2.3.1.86
   a behenoyl-[acp] + NADP+ <-> a (2E)-docos-2-enoyl-[acp] + NADPH + H+  (CCO-CYTOSOL)
   Genes: PP_1852
   Note: BIOCYC: ENOYL-ACP-REDUCT-NADPH-RXN

244. ENOYL-ACP-REDUCT-NADPH-RXN-Arachidoyl-ACPs/NADP//trans-delta2-arachidoyl-ACPs/NADPH/PROTON.64., EC 1.3.1.10, 1.3.1.39, 1.3.1.104, 2.3.1.85, 2.3.1.86
   an arachidoyl-[acp] + NADP+ <-> a (2E)-icos-2-enoyl-[acp] + NADPH + H+  (CCO-CYTOSOL)
   Genes: PP_1852
   Note: BIOCYC: ENOYL-ACP-REDUCT-NADPH-RXN

245. L-arginyl-tRNA:protein arginyltransferase, EC 2.3.2.8
   a protein + an L-arginyl-[tRNAArg] -> an N-terminal arginyl-[protein] + a tRNAArg  (CCO-CYTOSOL)
   Genes: PP_4006
   Note: BIOCYC: ARGINYLTRANSFERASE-RXN

246. RXN-17847, EC 2.3.2.6
   an L-phenylalanyl-[tRNAPhe] + an N-terminal arginyl-[protein] -> L-phenylalanyl-L-arginyl-[protein] + a tRNAPhe + H+  (CCO-CYTOSOL)
   Genes: PP_4005
   Note: BIOCYC: RXN-17847

247. RXN-17848, EC 2.3.2.6
   an N-terminal L-lysyl-[protein] + an L-phenylalanyl-[tRNAPhe] -> L-phenylalanyl-L-lysyl-[protein] + a tRNAPhe + H+  (CCO-CYTOSOL)
   Genes: PP_4005
   Note: BIOCYC: RXN-17848

248. 325-BISPHOSPHATE-NUCLEOTIDASE-RXN, EC 3.1.3.7
   adenosine 3',5'-bisphosphate + H2O -> AMP + phosphate  (CCO-CYTOSOL)
   Genes: PP_0261
   Note: BIOCYC: 325-BISPHOSPHATE-NUCLEOTIDASE-RXN

249. 1.8.1.4-RXN
   a [lipoyl-carrier protein] N6-dihydrolipoyl-L-lysine + NAD+ -> a [lipoyl-carrier protein]-N6-lipoyl-L-lysine + NADH + H+  (CCO-CYTOSOL)
   Genes: (PP_4187) or (PP_4404) or (PP_5366)
   Note: BIOCYC: 1.8.1.4-RXN

250. FMN-dependent monooxygenase (taurine), EC 1.14.14.5
   1-butanesulfonate + FMNH2 + oxygen -> butan-1-al + FMN + sulfite + 2 H+ + H2O  (CCO-CYTOSOL)
   Genes: PP_0238
   Note: BIOCYC: RXN0-6973

251. FMNH2-dependent monooxygenase, EC 1.14.14.5
   isethionate + FMNH2 + oxygen -> glycolaldehyde + FMN + sulfite + 2 H+ + H2O  (CCO-CYTOSOL)
   Genes: PP_0238
   Note: BIOCYC: RXN-13418

252. RXN-15341, EC 1.14.14.5
   3-(N-morpholino)propanesulfonate + FMNH2 + oxygen -> 3-(N-morpholino)propanal + FMN + sulfite + 2 H+ + H2O  (CCO-CYTOSOL)
   Genes: PP_0238
   Note: BIOCYC: RXN-15341

253. 1-acylglycerol-3-phosphate O-acyltransferase, EC 2.3.1.51
   a 2,3,4-saturated 2-lysophosphatidate + a 2,3,4-saturated fatty acyl-[acp] -> a 2,3,4-saturated 1,2-diacyl-sn-glycerol 3-phosphate + a soluble [acyl-carrier protein]  (CCO-CYTOSOL)
   Genes: (PP_0058) or (PP_1844)
   Note: BIOCYC: RXN0-5514

254. phosphatidate cytidylyltransferase, EC 2.7.7.41
   a 2,3,4-saturated 1,2-diacyl-sn-glycerol 3-phosphate + CTP + H+ -> a CDP-2,3,4-saturated-diacylglycerol + diphosphate  (CCO-CYTOSOL)
   Genes: PP_1596
   Note: BIOCYC: RXN0-5515

255. CARBONYL-REDUCTASE-NADPH-RXN, EC 1.1.1.184
   a secondary alcohol + NADP+ <-> a ketone + NADPH + H+  (CCO-CYTOSOL)
   Genes: PP_3926
   Note: BIOCYC: CARBONYL-REDUCTASE-NADPH-RXN

256. RXN-12448, EC 1.1.1.1
   a secondary alcohol + NAD+ <-> a ketone + NADH + H+  (CCO-CYTOSOL)
   Genes: (PP_2492) or (PP_3839)
   Note: BIOCYC: RXN-12448

257. 3.2.1.17-RXN-CPD-7695/WATER//C4/N-ACETYL-D-GLUCOSAMINE.42.
   ditrans,octacis-undecaprenyldiphospho-N-acetyl-(N-acetyl-beta-D-glucosaminyl)muramoyl-L-alanyl-gamma-D-glutamyl-L-lysyl-D-alanyl-D-alanine + H2O -> undecaprenyl-diphospho-N-acetylmuramoyl-L-alanyl-gamma-D-glutamyl-L-lysyl- D-alanyl-D-alanine + N-acetyl-beta-D-glucosamine  (CCO-CYTOSOL)
   Genes: PP_3854
   Note: BIOCYC: 3.2.1.17-RXN

258. 3.2.1.17-RXN-CPD-7695/WATER//C4/CPD-12541.29.
   ditrans,octacis-undecaprenyldiphospho-N-acetyl-(N-acetyl-beta-D-glucosaminyl)muramoyl-L-alanyl-gamma-D-glutamyl-L-lysyl-D-alanyl-D-alanine + H2O -> undecaprenyl-diphospho-N-acetylmuramoyl-L-alanyl-gamma-D-glutamyl-L-lysyl- D-alanyl-D-alanine + N-acetyl-alpha-D-glucosamine  (CCO-CYTOSOL)
   Genes: PP_3854
   Note: BIOCYC: 3.2.1.17-RXN

259. 3.2.1.17-RXN-CPD-7695/WATER//C4/N-acetyl-D-glucosamine.42.
   ditrans,octacis-undecaprenyldiphospho-N-acetyl-(N-acetyl-beta-D-glucosaminyl)muramoyl-L-alanyl-gamma-D-glutamyl-L-lysyl-D-alanyl-D-alanine + H2O -> undecaprenyl-diphospho-N-acetylmuramoyl-L-alanyl-gamma-D-glutamyl-L-lysyl- D-alanyl-D-alanine + N-acetyl-D-glucosamine  (CCO-CYTOSOL)
   Genes: PP_3854
   Note: BIOCYC: 3.2.1.17-RXN

260. 3.2.1.17-RXN-C6/WATER//C5/N-ACETYL-D-GLUCOSAMINE.36.
   ditrans,octacis-undecaprenyldiphospho-[(N-acetyl-beta-D-glucosaminyl)-(1,4)-]-N-acetyl-alpha-D-muramoyl-L-alanyl-gamma-D-glutamyl-meso-2,6-diaminopimeloyl-D-alanyl-D-alanine + H2O -> undecaprenyldiphospho-N-acetylmuramoyl-L-alanyl-gamma-D-glutamyl-meso-2,6-diaminopimeloyl-D-alanyl-D-alanine + N-acetyl-beta-D-glucosamine  (CCO-CYTOSOL)
   Genes: PP_3854
   Note: BIOCYC: 3.2.1.17-RXN

261. 3.2.1.17-RXN-C6/WATER//C5/CPD-12541.23.
   ditrans,octacis-undecaprenyldiphospho-[(N-acetyl-beta-D-glucosaminyl)-(1,4)-]-N-acetyl-alpha-D-muramoyl-L-alanyl-gamma-D-glutamyl-meso-2,6-diaminopimeloyl-D-alanyl-D-alanine + H2O -> undecaprenyldiphospho-N-acetylmuramoyl-L-alanyl-gamma-D-glutamyl-meso-2,6-diaminopimeloyl-D-alanyl-D-alanine + N-acetyl-alpha-D-glucosamine  (CCO-CYTOSOL)
   Genes: PP_3854
   Note: BIOCYC: 3.2.1.17-RXN

262. 3.2.1.17-RXN-C6/WATER//C5/N-acetyl-D-glucosamine.36.
   ditrans,octacis-undecaprenyldiphospho-[(N-acetyl-beta-D-glucosaminyl)-(1,4)-]-N-acetyl-alpha-D-muramoyl-L-alanyl-gamma-D-glutamyl-meso-2,6-diaminopimeloyl-D-alanyl-D-alanine + H2O -> undecaprenyldiphospho-N-acetylmuramoyl-L-alanyl-gamma-D-glutamyl-meso-2,6-diaminopimeloyl-D-alanyl-D-alanine + N-acetyl-D-glucosamine  (CCO-CYTOSOL)
   Genes: PP_3854
   Note: BIOCYC: 3.2.1.17-RXN

263. 3.2.1.17-RXN-Peptidoglycans/WATER//NAcMur-Peptide-Undecaprenols/N-ACETYL-D-GLUCOSAMINE.74.
   a peptidoglycan + H2O -> a N-acetylmuramoyl-pentapeptide-diphosphoundecaprenol + N-acetyl-beta-D-glucosamine  (CCO-CYTOSOL)
   Genes: PP_3854
   Note: BIOCYC: 3.2.1.17-RXN

264. 3.2.1.17-RXN-Peptidoglycans/WATER//NAcMur-Peptide-Undecaprenols/CPD-12541.61.
   a peptidoglycan + H2O -> a N-acetylmuramoyl-pentapeptide-diphosphoundecaprenol + N-acetyl-alpha-D-glucosamine  (CCO-CYTOSOL)
   Genes: PP_3854
   Note: BIOCYC: 3.2.1.17-RXN

265. 3.2.1.17-RXN
   a peptidoglycan + H2O -> a N-acetylmuramoyl-pentapeptide-diphosphoundecaprenol + N-acetyl-D-glucosamine  (CCO-CYTOSOL)
   Genes: PP_3854
   Note: BIOCYC: 3.2.1.17-RXN

266. (R)-piperazine-2-carboxamide amidohydrolase, EC 3.5.1.100
   (R)-piperazine-2-carboxamide + H2O -> (R)-piperazine-2-carboxylate + ammonium  (CCO-CYTOSOL)
   Genes: PP_3846
   Note: BIOCYC: RXN-10759

267. RXN-14173, EC 3.5.1.100
   (R)-piperidine-3-carboxamide + H2O -> (R)-nipecotate + ammonium  (CCO-CYTOSOL)
   Genes: PP_3846
   Note: BIOCYC: RXN-14173

268. (R)-amidase, EC 3.5.1.100
   beta-alaninamide + H2O -> beta-alanine + ammonium  (CCO-CYTOSOL)
   Genes: PP_3846
   Note: BIOCYC: RXN-10760

269. RXN-14174, EC 3.5.1.100
   (R)-piperazine-2-tert-butylcarboxamide + H2O -> tert-butylamine + (R)-piperazine-2-carboxylate  (CCO-CYTOSOL)
   Genes: PP_3846
   Note: BIOCYC: RXN-14174

270. 5.3.1.23-RXN
   S-(methyl-5-thio-alpha-D-ribose 1-phosphate <-> 5-(methylthio)ribulose 1-phosphate  (CCO-CYTOSOL)
   Genes: PP_1766
   Note: BIOCYC: 5.3.1.23-RXN

271. 2.1.1.64-RXN
   3-demethylubiquinol-9 + S-adenosyl-L-methionine -> ubiquinol-9 + S-adenosyl-L-homocysteine + H+  (CCO-CYTOSOL)
   Genes: PP_1765
   Note: BIOCYC: 2.1.1.64-RXN

272. 2-octaprenyl-3-methyl-5-hydroxy-6-methoxy-1,4-benzoquinone methyltransferase, EC 2.1.1.64
   a 3-demethyubiquinol + S-adenosyl-L-methionine -> an ubiquinol + S-adenosyl-L-homocysteine + H+  (CCO-CYTOSOL)
   Genes: PP_1765
   Note: BIOCYC: RXN-11758

273. 10-formyltetrahydrofolate:L-methionyl-tRNA N-formyltransferase, EC 2.1.2.9
   an L-methionyl-[initiator tRNAMet] + a 10-formyltetrahydrofolate <-> an N-formyl-L-methionyl-[initiator tRNAmet] + a tetrahydrofolate + H+  (CCO-CYTOSOL)
   Genes: PP_0067
   Note: BIOCYC: METHIONYL-TRNA-FORMYLTRANSFERASE-RXN

274. 16S rRNA (cytosine967-C5)-methyltransferase, EC 2.1.1.176
   a cytosine967 in 16S rRNA + S-adenosyl-L-methionine -> a 5-methylcytosine967 in 16S rRNA + S-adenosyl-L-homocysteine + H+  (CCO-CYTOSOL)
   Genes: PP_0066
   Note: BIOCYC: RXN-11591

275. 2-octaprenyl-6-hydroxyphenyl methylase, EC 2.1.1.222
   a 3-(all-trans-polyrenyl)benzene-1,2-diol + S-adenosyl-L-methionine -> a 2-methoxy-6-(all-trans-polyprenyl)phenol + S-adenosyl-L-homocysteine + H+  (CCO-CYTOSOL)
   Genes: PP_1765
   Note: BIOCYC: RXN-12160

276. A-esterase, EC 3.1.1.2
   a phenyl acetate + H2O -> a phenol + acetate + H+  (CCO-CYTOSOL)
   Genes: PP_5253
   Note: BIOCYC: ARYLESTERASE-RXN

277. 16S rRNA (guanine527-N7)-methyltransferase, EC 2.1.1.170
   a guanine527 in 16S rRNA + S-adenosyl-L-methionine -> an N7-methylguanine527 in 16S rRNA + S-adenosyl-L-homocysteine  (CCO-CYTOSOL)
   Genes: PP_0003
   Note: BIOCYC: RXN-11578

278. CTP pyriphosphate-lyase (cyclizing), EC 4.6.1.6
   CTP <-> cyclic 3',5'-cytidine monophosphate + diphosphate  (CCO-CYTOSOL)
   Genes: PP_5222
   Note: BIOCYC: CYTIDYLATE-CYCLASE-RXN

279. 3.1.4.17-RXN-CPD-683/WATER//CMP/PROTON.26.
   cyclic 3',5'-cytidine monophosphate + H2O -> CMP + H+  (CCO-CYTOSOL)
   Genes: PP_4917
   Note: BIOCYC: 3.1.4.17-RXN

280. 3-HYDROXYBUTYRYL-COA-DEHYDROGENASE-RXN, EC 1.1.1.157
   acetoacetyl-CoA + NADPH + H+ -> (S)-3-hydroxybutanoyl-CoA + NADP+  (CCO-CYTOSOL)
   Genes: PP_3755
   Note: BIOCYC: 3-HYDROXYBUTYRYL-COA-DEHYDROGENASE-RXN

281. 5-FORMYL-THF-CYCLO-LIGASE-RXN, EC 6.3.3.2
   a (6S)-5-formyltetrahydrofolate + ATP -> ADP + a 5,10-methenyltetrahydrofolate + phosphate  (CCO-CYTOSOL)
   Genes: PP_5203
   Note: BIOCYC: 5-FORMYL-THF-CYCLO-LIGASE-RXN

282. 3.4.11.1-RXN, EC 3.4.11.9
   a peptide with an N-terminal X-L-proline + H2O -> a proteinogenic amino acid + a peptide with an N-terminal L-proline + H+  (CCO-CYTOSOL)
   Genes: (PP_4432) or (PP_4752) or (PP_0980) or (PP_5200)
   Note: BIOCYC: 3.4.11.1-RXN

283. 3.4.11.5-RXN
   a peptide with an N-terminal L-proline + H2O -> a peptide + L-proline + H+  (CCO-CYTOSOL)
   Genes: PP_5028
   Note: BIOCYC: 3.4.11.5-RXN

284. (S)-piperidine-2-carboxamide amidohydrolase, EC 3.5.1.101
   L-proline amide + H2O <-> L-proline + ammonium  (CCO-CYTOSOL)
   Genes: PP_3645
   Note: BIOCYC: RXN-10758

285. 23S RNA PSI746 synthase, EC 5.4.99.29
   uridine746 in 23S rRNA <-> a pseudouridine746 in 23S rRNA  (CCO-CYTOSOL)
   Genes: PP_1731
   Note: BIOCYC: RXN-11843

286. Pus9p, EC 5.4.99.28
   a uridine32 in tRNA <-> a pseudouridine32 in tRNA  (CCO-CYTOSOL)
   Genes: (PP_2110) or (PP_1731)
   Note: BIOCYC: RXN-11842

287. RXN-14056
   (R)-methylmalonate-semialdehyde <-> (S)-methylmalonate-semialdehyde  (CCO-CYTOSOL)
   Note: BIOCYC: RXN-14056

288. 3-HYDROXYISOBUTYRATE-DEHYDROGENASE-RXN, EC 1.1.1.31
   (S)-3-hydroxy-isobutanoate + NAD+ <-> (S)-methylmalonate-semialdehyde + NADH + H+  (CCO-CYTOSOL)
   Genes: (PP_1143) or (PP_4666)
   Note: BIOCYC: 3-HYDROXYISOBUTYRATE-DEHYDROGENASE-RXN

289. 2-lysophosphatidylcholine acylhydrolase, EC 3.1.1.5
   a 1-acyl-sn-glycero-3-phosphocholine + H2O -> a carboxylate + sn-glycero-3-phosphocholine + H+  (CCO-CYTOSOL)
   Genes: (PP_2318) or (PP_5161)
   Note: BIOCYC: LYSOPHOSPHOLIPASE-RXN

290. RXN-17753
   carbamoyl phosphate -> cyanate + H+ + phosphate  (CCO-CYTOSOL)
   Note: BIOCYC: RXN-17753

291. RXN-19312, EC 3.1.1.5
   a 1-acyl 2-lyso-phosphatidylethanolamine + H2O -> a carboxylate + sn-glycero-3-phosphoethanolamine + H+  (CCO-CYTOSOL)
   Genes: (PP_2318) or (PP_5161)
   Note: BIOCYC: RXN-19312

292. RXN-14503-CPD-15377//BETA-D-XYLOSE.25.
   aldehydo-D-xylose <-> beta-D-xylopyranose  (CCO-CYTOSOL)
   Note: BIOCYC: RXN-14503

293. RXN-8773-XYLITOL/NADP//BETA-D-XYLOSE/NADPH/PROTON.41., EC 1.1.1.21
   xylitol + NADP+ <-> beta-D-xylopyranose + NADPH + H+  (CCO-CYTOSOL)
   Genes: PP_2492
   Note: BIOCYC: RXN-8773

294. RXN-14503-CPD-15377//XYLOSE.18.
   aldehydo-D-xylose <-> alpha-D-xylopyranose  (CCO-CYTOSOL)
   Note: BIOCYC: RXN-14503

295. RXN-8773-XYLITOL/NADP//XYLOSE/NADPH/PROTON.34., EC 1.1.1.21
   xylitol + NADP+ <-> alpha-D-xylopyranose + NADPH + H+  (CCO-CYTOSOL)
   Genes: PP_2492
   Note: BIOCYC: RXN-8773

296. RXN-14503
   aldehydo-D-xylose <-> D-xylopyranose  (CCO-CYTOSOL)
   Note: BIOCYC: RXN-14503

297. RXN0-7080
   2 hydroxyl radical + CTP -> 5-hydroxy-CTP + H2O  (CCO-CYTOSOL)
   Note: BIOCYC: RXN0-7080

298. 1.1.1.255-RXN
   D-mannitol + NAD+ <-> aldehydo-D-mannose + NADH + H+  (CCO-CYTOSOL)
   Genes: PP_2492
   Note: BIOCYC: 1.1.1.255-RXN

299. RXN-14500-CPD-15373//CPD-13559.21.
   aldehydo-D-mannose <-> alpha-D-mannopyranose  (CCO-CYTOSOL)
   Note: BIOCYC: RXN-14500

300. RXN-14501
   aldehydo-D-mannose -> beta-D-mannopyranose  (CCO-CYTOSOL)
   Note: BIOCYC: RXN-14501

301. RXN-16765
   NADPH -> 1,2-dihydro-beta-NADP  (CCO-CYTOSOL)
   Note: BIOCYC: RXN-16765

302. RXN-14882
   aldehydo-D-ribose <-> D-ribofuranose  (CCO-CYTOSOL)
   Note: BIOCYC: RXN-14882

303. RXN-15651
   2-oxoglutaramate -> 2-hydroxy-5-oxoproline  (CCO-CYTOSOL)
   Note: BIOCYC: RXN-15651

304. RXN-14816, EC 5.1.3.-
   alpha-D-galactose 6-phosphate <-> beta-D-galactose 6-phosphate  (CCO-CYTOSOL)
   Note: BIOCYC: RXN-14816

305. RXN-17752
   3-oxo-5,6-didehydrosuberyl-CoA semialdehyde -> 2-hydroxycyclohepta-1,4,6-triene-1-carboxyl-CoA + H2O  (CCO-CYTOSOL)
   Note: BIOCYC: RXN-17752

306. RXN-18357, EC 1.5.1.3
   a 7,8-dihydrofolate + NADP+ -> a folate + NADPH + H+  (CCO-CYTOSOL)
   Genes: (PP_4632) or (PP_5132)
   Note: BIOCYC: RXN-18357

307. RXN-18031
   carbonic acid <-> hydrogencarbonate + H+  (CCO-CYTOSOL)
   Note: BIOCYC: RXN-18031

308. RXN-18032
   hydrogencarbonate <-> carbonate + H+  (CCO-CYTOSOL)
   Note: BIOCYC: RXN-18032

309. 1.2.1.27-RXN
   methylmalonate semialdehyde + CoA + NAD+ + H2O <-> propanoyl-CoA + hydrogencarbonate + NADH + H+  (CCO-CYTOSOL)
   Genes: (PP_0597) or (PP_4667)
   Note: BIOCYC: 1.2.1.27-RXN

310. RXN-14815, EC 5.1.3.-
   alpha-D-mannopyranose 6-phosphate <-> beta-D-mannopyranose 6-phosphate  (CCO-CYTOSOL)
   Note: BIOCYC: RXN-14815

311. RXN-18392
   2-dehydro-3-deoxy-D-octonate <-> 3-deoxy-alpha-D-manno-2-octulosonate  (CCO-CYTOSOL)
   Note: BIOCYC: RXN-18392

312. RXN-14808
   aldehydo-L-arabinose <-> L-arabinopyranose  (CCO-CYTOSOL)
   Note: BIOCYC: RXN-14808

313. RXN-11811
   ammonia + H+ <-> ammonium  (CCO-CYTOSOL)
   Note: BIOCYC: RXN-11811

314. RXN-19313, EC 3.1.3.73
   5-hydroxybenzimidazole ribotide phosphate + H2O -> (2S,3R,4S,5R)-2-(5-hydroxy-1,3-benzodiazol-1-yl)-5-(hydroxymethyl)oxolane-3,4-diol + phosphate  (CCO-CYTOSOL)
   Genes: PP_1680
   Note: BIOCYC: RXN-19313

315. RXN-14883-CPD-15818//CPD0-1110.21.
   aldehydo-D-ribose <-> beta-D-ribopyranose  (CCO-CYTOSOL)
   Note: BIOCYC: RXN-14883